One subsystem of Lactobacillus plantarum strain CGMCC 8198 (Tjmoutinho/Lactobacillus), a genome-scale metabolic model of Lactiplantibacillus plantarum: 18 reactions and 5 genes.
The model file names no subsystems; reactions are grouped by the subsystem or pathway that their identifiers have in BiGG, VMH, KEGG or MetaCyc, so a group may be only a fragment of its pathway.

- NADH + 2 H+ + (2E)-Dodecenoyl-[acp] -> NAD + Dodecanoyl-ACP in the cytosol. Dodecanoyl-[acyl-carrier protein]:malonyl-CoA C-acyltransferase(decarboxylating, oxoacyl- and enoyl-reducing) (EC 1.3.1.9, 2.3.1.86), encoded by 1590_._308_._peg_._1230.
- Dodecanoyl-ACP + Malonyl-acyl-carrierprotein- -> CO2 + 3-oxotetradecanoyl-acp + ACP in the cytosol. dodecanoyl-[acyl-carrier-protein]:malonyl-[acyl-carrier-protein] C-acyltransferase (decarboxylating) (EC 2.3.1.179, 2.3.1.180, 2.3.1.41), encoded by (1590_._308_._peg_._1220 or 1590_._308_._peg_._302) and 1590_._308_._peg_._1224.
- CoA + H+ + hexadecanoyl-acp <-> Palmitoyl-CoA + ACP in the cytosol. [Acyl-carrier-protein] acetyltransferase, encoded by 1590_._308_._peg_._1222.
- H+ + Malonyl-CoA + ACP <-> CoA + Malonyl-acyl-carrierprotein- in the cytosol. Malonyl-CoA:[acyl-carrier-protein] S-malonyltransferase (EC 2.3.1.39, 2.3.1.85, 2.3.1.86), encoded by 1590_._308_._peg_._1222.
- Butyryl-ACP + Malonyl-acyl-carrierprotein- -> CO2 + 3-Oxohexanoyl-[acp] + ACP in the cytosol. butyryl-[acyl-carrier protein]:malonyl-[acyl-carrier-protein] C-acyltransferase (decarboxylating) (EC 2.3.1.179, 2.3.1.180, 2.3.1.41), encoded by (1590_._308_._peg_._1220 or 1590_._308_._peg_._302) and 1590_._308_._peg_._1224.
- Acetyl-CoA + ACP <-> CoA + Acetyl-ACP in the cytosol. acetyl-CoA:[acyl-carrier-protein] S-acetyltransferase (EC 2.3.1.179, 2.3.1.180, 2.3.1.38), encoded by (1590_._308_._peg_._1220 or 1590_._308_._peg_._302) and 1590_._308_._peg_._1224.
- Malonyl-acyl-carrierprotein- + Acetyl-ACP -> CO2 + Acetoacetyl-ACP + ACP in the cytosol. Acyl-[acyl-carrier-protein]:malonyl-[acyl-carrier-protein] C-acyltransferase (decarboxylating) (EC 2.3.1.179, 2.3.1.180, 2.3.1.41), encoded by (1590_._308_._peg_._1220 or 1590_._308_._peg_._302) and 1590_._308_._peg_._1224.
- H+ + Hexanoyl-ACP + Malonyl-acyl-carrierprotein- -> CO2 + 3-oxooctanoyl-acp + ACP in the cytosol. hexanoyl-[acyl-carrier protein]:malonyl-[acyl-carrier-protein] C-acyltransferase (decarboxylating) (EC 2.3.1.179, 2.3.1.180, 2.3.1.41), encoded by (1590_._308_._peg_._1220 or 1590_._308_._peg_._302) and 1590_._308_._peg_._1224.
- Decanoyl-ACP + Malonyl-acyl-carrierprotein- -> CO2 + 3-oxododecanoyl-acp + ACP in the cytosol. Decanoyl-[acyl-carrier protein]:malonyl-[acyl-carrier-protein] C-acyltransferase (decarboxylating) (EC 2.3.1.179, 2.3.1.180, 2.3.1.41), encoded by (1590_._308_._peg_._1220 or 1590_._308_._peg_._302) and 1590_._308_._peg_._1224.
- Myristoyl-ACP + Malonyl-acyl-carrierprotein- -> CO2 + 3-oxohexadecanoyl-acp + ACP in the cytosol. Tetradecanoyl-[acyl-carrier protein]:malonyl-[acyl-carrier-protein] C-acyltransferase (decarboxylating) (EC 2.3.1.179, 2.3.1.180, 2.3.1.41), encoded by (1590_._308_._peg_._1220 or 1590_._308_._peg_._302) and 1590_._308_._peg_._1224.
- Octanoyl-ACP + Malonyl-acyl-carrierprotein- -> CO2 + 3-oxodecanoyl-acp + ACP in the cytosol. Octanoyl-[acyl-carrier protein]:malonyl-[acyl-carrier-protein] C-acyltransferase (decarboxylating) (EC 2.3.1.179, 2.3.1.180, 2.3.1.41), encoded by (1590_._308_._peg_._1220 or 1590_._308_._peg_._302) and 1590_._308_._peg_._1224.
- NADH + 2 H+ + (2E)-Decenoyl-[acp] -> NAD + Decanoyl-ACP in the cytosol. Decanoyl-[acyl-carrier protein]:malonyl-CoA C-acyltransferase(decarboxylating, oxoacyl- and enoyl-reducing) (EC 1.3.1.9, 2.3.1.86), encoded by 1590_._308_._peg_._1230.
- NADH + 2 H+ + But-2-enoyl-[acyl-carrier protein] -> NAD + Butyryl-ACP in the cytosol. Butyryl-[acyl-carrier protein]:malonyl-CoA C-acyltransferase(decarboxylating, oxoacyl- and enoyl-reducing) (EC 1.3.1.9, 2.3.1.86), encoded by 1590_._308_._peg_._1230.
- NADH + H+ + (2E)-Octadecenoyl-[acp] <-> NAD + Stearoyl-[acyl-carrier protein] in the cytosol. rxn07579 (EC 1.3.1.-, 1.3.1.9), encoded by 1590_._308_._peg_._1230.
- NADH + H+ + (2E)-Octenoyl-[acp] -> NAD + Octanoyl-ACP in the cytosol. Octanoyl-[acyl-carrier protein]:malonyl-CoA C-acyltransferase(decarboxylating, oxoacyl- and enoyl-reducing) (EC 1.3.1.9, 2.3.1.86), encoded by 1590_._308_._peg_._1230.
- NADH + H+ + (2E)-Hexadecenoyl-[acp] -> NAD + hexadecanoyl-acp in the cytosol. Hexadecanoyl-[acyl-carrier protein]:malonyl-CoA C-acyltransferase(decarboxylating, oxoacyl- and enoyl-reducing) (EC 1.3.1.9, 2.3.1.86), encoded by 1590_._308_._peg_._1230.
- NADH + 2 H+ + (2E)-Tetradecenoyl-[acp] -> NAD + Myristoyl-ACP in the cytosol. Tetradecanoyl-[acyl-carrier protein]:malonyl-CoA C-acyltransferase(decarboxylating, oxoacyl- and enoyl-reducing) (EC 1.3.1.9, 2.3.1.86), encoded by 1590_._308_._peg_._1230.
- NADH + H+ + (2E)-Hexenoyl-[acp] -> NAD + Hexanoyl-ACP in the cytosol. Hexanoyl-[acyl-carrier protein]:malonyl-CoA C-acyltransferase(decarboxylating, oxoacyl- and enoyl-reducing) (EC 1.3.1.9, 2.3.1.86), encoded by 1590_._308_._peg_._1230.

Subsystem: Fatty acid biosynthesis